Thiamine metabolism in Homo sapiens
Subsystem of blankName (saracardoso/Metabolic_Models), a genome-scale metabolic model of Homo sapiens. It holds 6 reactions and 3 genes.

- H2O + thiamin-PP -> H+ + Pi + thiamin-P in the mitochondria. MAR08744, encoded by NTPCR. KEGG R00615; MetaNetX MNXR104756.
- ATP + thiamin -> AMP + H+ + thiamin-PP in the cytosol. MAR04204 (EC 2.7.6.2), encoded by TPK1. Rhea 11577, 11576; KEGG R00619; MetaNetX MNXR104886.
- ATP + thiamin-PP -> ADP + thiamin-PPP in the cytosol. MAR04206 (EC 2.7.6.2), encoded by TPK1. Rhea 11241, 11240; KEGG R00616; MetaNetX MNXR104888.
- H2O + thiamin-PPP -> H+ + Pi + thiamin-PP in the cytosol. MAR04207 (EC 3.6.1.28), encoded by THTPA. Rhea 11745, 11744; KEGG R00618; MetaNetX MNXR104825.
- H2O + thiamin-PP -> H+ + Pi + thiamin-P in the cytosol. MAR04208 (EC 3.6.1.15), encoded by NTPCR. KEGG R00615; MetaNetX MNXR104756.
- H2O + thiamin-P -> Pi + thiamin in the cytosol. MAR08748, no gene assigned. KEGG R02135; MetaNetX MNXR104823.

Genes: TPK1, THTPA, NTPCR